One subsystem of Arnold2014_fum2_Cold_Loopless_Rmin (HAHerrmann/FluxSamplingCol0Fum2), a genome-scale metabolic model of Arabidopsis thaliana: 3 reactions and 10 genes.

1. TP isomerase, EC 5.3.1.1
   Glyceraldehyde 3-phosphate => Dihydroxyacetone phosphate  (cytosol)
   Genes: 2*(TPI or TIM) Closed in the default model.

2. FBP aldolase, EC 4.1.2.13
   Dihydroxyacetone phosphate + Glyceraldehyde 3-phosphate <=> Fructose 1,6-bisphosphate  (cytosol)
   Genes: 4*(FBA7 or FBA5 or FBA8 or FBA6 or FBA4)

3. FBPase_c, EC 3.1.3.11
   H2O, water + Fructose 1,6-bisphosphate => Fructose 6-phosphate + Orthophosphate  (cytosol)
   Genes: 4*(FBP)

Subsystem: sucrose synthesis, gluconeogenesis, glycolysis